57040.0 (lanl/friendlyNets): Thiamine metabolism
Organism: Malonomonas rubra
11 reactions and 8 genes.
The model file names no subsystems; reactions are grouped by the subsystem or pathway that their identifiers have in BiGG, VMH, KEGG or MetaCyc, so a group may be only a fragment of its pathway.

1. 1-Deoxy-D-xylulose-5-phosphate pyruvate-lyase (carboxylating), EC 2.2.1.7
   Pyruvate + H+ + Glyceraldehyde3-phosphate => CO2 + 1-deoxy-D-xylulose5-phosphate  (cytosol)
   Genes: SHI46026.1

2. 2-(2-carboxy-4-methylthiazol-5-yl)ethyl phosphate isomerase, EC 5.3.99.10
   (2R,5Z)-4-methyl-5-[2-(phosphonatooxy)ethylidene]-2,5-dihydro-1,3-thiazole-2-carboxylate => 2-(2-Carboxy-4-methylthiazol-5-yl)ethyl phosphate  (cytosol)
   Genes: SHI47238.1

3. thiamine-phosphate diphosphorylase, EC 2.5.1.3
   2 H+ + 4-Amino-2-methyl-5-diphosphomethylpyrimidine + 2-(2-Carboxy-4-methylthiazol-5-yl)ethyl phosphate => CO2 + PPi + Thiamine phosphate  (cytosol)
   Genes: SHJ38270.1

4. ATP:thiamin-phosphate phosphotransferase, EC 2.7.4.16
   ATP + H+ + Thiamine phosphate => ADP + TPP  (cytosol)
   Genes: SHJ51390.1

5. Thiamin hydrolase, EC 3.5.99.2
   H2O + Thiamin => H+ + Toxopyrimidine + 4-Methyl-5--2-hydroxyethyl-thiazole  (cytosol)

6. ATP:4-amino-5-hydroxymethyl-2-methylpyrimidine 5-phosphotransferase, EC 2.7.1.49
   Toxopyrimidine + ATP => 4-Amino-5-phosphomethyl-2-methylpyrimidine + ADP + H+  (cytosol)
   Genes: SHI81872.1

7. ATP:4-amino-2-methyl-5-phosphomethylpyrimidine phosphotransferase, EC 2.7.4.7
   ATP + H+ + 4-Amino-5-phosphomethyl-2-methylpyrimidine => ADP + 4-Amino-2-methyl-5-diphosphomethylpyrimidine  (cytosol)
   Genes: SHI81872.1

8. 2-methyl-4-amino-5-hydroxymethylpyrimidine-diphosphate:4-methyl-5-(2-phosphoethyl)-thiazole 2-methyl-4-aminopyridine-5-methenyltransferase, EC 2.5.1.3
   4-Methyl-5--2-phosphoethyl-thiazole + 4-Amino-2-methyl-5-diphosphomethylpyrimidine => Thiamine phosphate + PPi  (cytosol)
   Genes: SHJ38270.1

9. thiC (gene name), EC 4.1.99.17
   S-Adenosyl-L-methionine + AIR <=> CO + Formate + L-Methionine + H+ + 4-Amino-5-phosphomethyl-2-methylpyrimidine + 5'-Deoxyadenosine  (cytosol)
   Genes: SHJ10883.1 or SHI81905.1

10. rxn02485
   Toxopyrimidine => AIR  (cytosol)

11. ATP:4-methyl-5-(2-hydroxyethyl)-thiazole 2-phosphotransferase, EC 2.7.1.50
   4-Methyl-5--2-hydroxyethyl-thiazole + ATP => ADP + H+ + 4-Methyl-5--2-phosphoethyl-thiazole  (cytosol)
   Genes: SHJ38305.1

Genes: SHJ38270.1, SHI81872.1, SHI46026.1, SHJ38305.1, SHJ51390.1, SHI47238.1, SHJ10883.1, SHI81905.1